Pathway: Metabolic pathways - Pseudotamlana carrageenivorans (part 2 of 7)
KEGG pathway taj01100
Organism: Pseudotamlana carrageenivorans (Prokaryotes > Bacteria > Bacteroidota > Pseudotamlana)
Derived from the reference map by orthology, which does not show that the pathway is active here.

Deoxyribonucleotide biosynthesis, ADP/GDP/CDP/UDP => dATP/dGTP/dCTP/dUTP (module M00053, complete in this genome):
(7) New starting compound: UDP <=> dUDP. dUDP + Thioredoxin disulfide + H2O <=> Thioredoxin + UDP (R02018, EC 1.17.4.1). Catalysed by ribonucleoside-diphosphate reductase alpha chain: C1A40_04395, C1A40_16445; ribonucleoside-diphosphate reductase beta chain: C1A40_04400.
(8) dUDP <=> dUTP. ATP + dUDP <=> ADP + dUTP (R02331, EC 2.7.4.6). Catalysed by nucleoside-diphosphate kinase: C1A40_03410.

Gluconeogenesis, oxaloacetate => fructose-6P (module M00003, complete in this genome):
(1) Oxaloacetate <=> Phosphoenolpyruvate. ATP + Oxaloacetate <=> ADP + Phosphoenolpyruvate + CO2 (R00341, EC 4.1.1.49). Catalysed by phosphoenolpyruvate carboxykinase (ATP): pckA (C1A40_09275).
(2) Phosphoenolpyruvate <=> 2-Phospho-D-glycerate. 2-Phospho-D-glycerate <=> Phosphoenolpyruvate + H2O (R00658, EC 4.2.1.11). Catalysed by enolase 1/2/3: C1A40_03670.
(3) 2-Phospho-D-glycerate <=> 3-Phospho-D-glycerate (R01518, EC 5.4.2.12). Catalysed by 2,3-bisphosphoglycerate-independent phosphoglycerate mutase: C1A40_02655.
(4) 3-Phospho-D-glycerate <=> 3-Phospho-D-glyceroyl phosphate. ATP + 3-Phospho-D-glycerate <=> ADP + 3-Phospho-D-glyceroyl phosphate (R01512, EC 2.7.2.3). Catalysed by phosphoglycerate kinase: pgk (C1A40_06800).
(5) 3-Phospho-D-glyceroyl phosphate <=> D-Glyceraldehyde 3-phosphate. D-Glyceraldehyde 3-phosphate + Orthophosphate + NAD+ <=> 3-Phospho-D-glyceroyl phosphate + NADH + H+ (R01061, EC 1.2.1.12). Catalysed by glyceraldehyde 3-phosphate dehydrogenase (phosphorylating): C1A40_00045, gap (C1A40_02505), gap (C1A40_14530).
(6) D-Glyceraldehyde 3-phosphate <=> Glycerone phosphate (R01015, EC 5.3.1.1). Catalysed by triosephosphate isomerase (TIM): C1A40_11815.
(7) Glycerone phosphate + D-Glyceraldehyde 3-phosphate <=> D-Fructose 1,6-bisphosphate. D-Fructose 1,6-bisphosphate <=> Glycerone phosphate + D-Glyceraldehyde 3-phosphate (R01068, EC 4.1.2.13). Catalysed by fructose-bisphosphate aldolase, class II: C1A40_11300, C1A40_12510.
(8) D-Fructose 1,6-bisphosphate <=> D-Fructose 6-phosphate. D-Fructose 1,6-bisphosphate + H2O <=> D-Fructose 6-phosphate + Orthophosphate (R00762, EC 3.1.3.11). Catalysed by fructose-1,6-bisphosphatase I: C1A40_04565.

Tryptophan biosynthesis, chorismate => tryptophan (module M00023, complete in this genome):
(1) Chorismate <=> Anthranilate. Chorismate + Ammonia <=> Anthranilate + Pyruvate + H2O (R00985, EC 4.1.3.27). Catalysed by anthranilate synthase component I: C1A40_11470; anthranilate synthase component II: C1A40_11465. Alternatively: Chorismate + L-Glutamine <=> Anthranilate + Pyruvate + L-Glutamate (R00986, EC 4.1.3.27). Catalysed by anthranilate synthase component I: C1A40_11470; anthranilate synthase component II: C1A40_11465.
(2) Anthranilate <=> N-(5-Phospho-D-ribosyl)anthranilate. N-(5-Phospho-D-ribosyl)anthranilate + Diphosphate <=> Anthranilate + 5-Phospho-alpha-D-ribose 1-diphosphate (R01073, EC 2.4.2.18). Catalysed by anthranilate phosphoribosyltransferase: trpD (C1A40_11460).
(3) N-(5-Phospho-D-ribosyl)anthranilate <=> 1-(2-Carboxyphenylamino)-1-deoxy-D-ribulose 5-phosphate (R03509, EC 5.3.1.24). Catalysed by phosphoribosylanthranilate isomerase: C1A40_11450.
(4) 1-(2-Carboxyphenylamino)-1-deoxy-D-ribulose 5-phosphate <=> Indoleglycerol phosphate. 1-(2-Carboxyphenylamino)-1-deoxy-D-ribulose 5-phosphate <=> Indoleglycerol phosphate + CO2 + H2O (R03508, EC 4.1.1.48). Catalysed by indole-3-glycerol phosphate synthase: C1A40_11455.
(5) Indoleglycerol phosphate <=> L-Tryptophan. L-Serine + Indoleglycerol phosphate <=> L-Tryptophan + D-Glyceraldehyde 3-phosphate + H2O (R02722, EC 4.2.1.20). Catalysed by tryptophan synthase alpha chain: C1A40_11440; tryptophan synthase beta chain: trpB (C1A40_11445).

Threonine biosynthesis, aspartate => homoserine => threonine (module M00018, complete in this genome):
(1) L-Aspartate <=> 4-Phospho-L-aspartate. Reaction R00480 (C1A40_04575, C1A40_08920, C1A40_09645, C1A40_15200), as in step 1 of module M00527.
(2) 4-Phospho-L-aspartate <=> L-Aspartate 4-semialdehyde. Reaction R02291 (C1A40_07270), as in step 2 of module M00527.
(3) L-Aspartate 4-semialdehyde <=> L-Homoserine. L-Homoserine + NAD+ <=> L-Aspartate 4-semialdehyde + NADH + H+ (R01773, EC 1.1.1.3). Catalysed by bifunctional aspartokinase / homoserine dehydrogenase 1: C1A40_09645, C1A40_15200. Alternatively: L-Homoserine + NADP+ <=> L-Aspartate 4-semialdehyde + NADPH + H+ (R01775, EC 1.1.1.3). Catalysed by bifunctional aspartokinase / homoserine dehydrogenase 1: C1A40_09645, C1A40_15200.
(4) L-Homoserine <=> O-Phospho-L-homoserine. ATP + L-Homoserine <=> ADP + O-Phospho-L-homoserine (R01771, EC 2.7.1.39). Catalysed by homoserine kinase: C1A40_15195.
(5) O-Phospho-L-homoserine <=> L-Threonine. O-Phospho-L-homoserine + H2O <=> L-Threonine + Orthophosphate (R01466, EC 4.2.3.1). Catalysed by threonine synthase: C1A40_15190.

Lycopene biosynthesis, geranylgeranyl-PP => lycopene (module M00097, complete in this genome):
(1) Geranylgeranyl diphosphate <=> Prephytoene diphosphate. 2 Geranylgeranyl diphosphate <=> Diphosphate + Prephytoene diphosphate (R02065, EC 2.5.1.32). Catalysed by 15-cis-phytoene synthase: C1A40_13530.
(2) Prephytoene diphosphate <=> 15-cis-Phytoene. Prephytoene diphosphate <=> Diphosphate + 15-cis-Phytoene (R04218, EC 2.5.1.32). Catalysed by 15-cis-phytoene synthase: C1A40_13530.
(3) 15-cis-Phytoene <=> 15,9'-dicis-Phytofluene. Reaction R09653. No gene is listed for this step.
(4) 15,9'-dicis-Phytofluene <=> 9,15,9'-tricis-zeta-Carotene. Reaction R09654. No gene is listed for this step.
(5) 9,15,9'-tricis-zeta-Carotene <=> 9,9'-dicis-zeta-Carotene. Reaction R09655. No gene is listed for this step.
(6) 9,9'-dicis-zeta-Carotene <=> 7,9,9'-tricis-Neurosporene. Reaction R09656. No gene is listed for this step.
(7) 7,9,9'-tricis-Neurosporene <=> 7,9,7',9'-tetracis-Lycopene. Reaction R09658. No gene is listed for this step.
(8) 7,9,7',9'-tetracis-Lycopene <=> Lycopene. Reaction R07512. No gene is listed for this step.
(9) From the product of step 2: 15-cis-Phytoene <=> all-trans-Phytofluene. 15-cis-Phytoene + Acceptor <=> all-trans-Phytofluene + Reduced acceptor (R09692, EC 1.3.99.28, 1.3.99.29, 1.3.99.31). Catalysed by phytoene desaturase: C1A40_13525.
(10) all-trans-Phytofluene <=> all-trans-zeta-Carotene. all-trans-Phytofluene + Acceptor <=> all-trans-zeta-Carotene + Reduced acceptor (R04787, EC 1.3.99.28, 1.3.99.29, 1.3.99.31). Catalysed by phytoene desaturase: C1A40_13525.
(11) all-trans-zeta-Carotene <=> all-trans-Neurosporene. all-trans-zeta-Carotene + Reduced acceptor + Oxygen <=> all-trans-Neurosporene + 2 H2O + Acceptor (R04798, EC 1.3.99.26, 1.3.99.28, 1.3.99.31). Catalysed by phytoene desaturase: C1A40_13525.
(12) all-trans-Neurosporene <=> Lycopene. all-trans-Neurosporene + Reduced acceptor + Oxygen <=> Lycopene + Acceptor + 2 H2O (R04800, EC 1.3.99.26, 1.3.99.31). Catalysed by phytoene desaturase: C1A40_13525.

Guanine ribonucleotide biosynthesis, IMP => GDP,GTP (module M00050, complete in this genome):
(1) IMP <=> Xanthosine 5'-phosphate. IMP + NAD+ + H2O <=> Xanthosine 5'-phosphate + NADH + H+ (R01130, EC 1.1.1.205). Catalysed by IMP dehydrogenase: C1A40_00590.
(2) Xanthosine 5'-phosphate <=> GMP. ATP + Xanthosine 5'-phosphate + Ammonia <=> AMP + Diphosphate + GMP (R01230, EC 6.3.5.2). Catalysed by GMP synthase (glutamine-hydrolysing): guaA (C1A40_16555). Alternatively: ATP + Xanthosine 5'-phosphate + L-Glutamine + H2O <=> AMP + Diphosphate + GMP + L-Glutamate (R01231, EC 6.3.5.2). Catalysed by GMP synthase (glutamine-hydrolysing): guaA.
(3) GMP <=> GDP. ATP + GMP <=> ADP + GDP (R00332, EC 2.7.4.8). Catalysed by guanylate kinase: C1A40_04725.
(4) GDP <=> GTP. ATP + GDP <=> ADP + GTP (R00330, EC 2.7.4.6). Catalysed by nucleoside-diphosphate kinase: C1A40_03410.

Pyrimidine ribonucleotide biosynthesis, UMP => UDP/UTP,CDP/CTP (module M00052, complete in this genome):
(1) UMP <=> UDP. ATP + UMP <=> ADP + UDP (R00158, EC 2.7.4.22). Catalysed by uridylate kinase: C1A40_08035.
(2) UDP <=> UTP. ATP + UDP <=> ADP + UTP (R00156, EC 2.7.4.6). Catalysed by nucleoside-diphosphate kinase: C1A40_03410.
(3) UTP <=> CTP. ATP + UTP + Ammonia <=> ADP + Orthophosphate + CTP (R00571, EC 6.3.4.2). Catalysed by CTP synthase: C1A40_17495. Alternatively: ATP + UTP + L-Glutamine + H2O <=> ADP + Orthophosphate + CTP + L-Glutamate (R00573, EC 6.3.4.2). Catalysed by CTP synthase: C1A40_17495.
(4) CTP <=> CDP. ATP + CDP <=> ADP + CTP (R00570, EC 2.7.4.6). Catalysed by nucleoside-diphosphate kinase: C1A40_03410.

NAD biosynthesis, aspartate => quinolinate => NAD (module M00115, complete in this genome):
(1) L-Aspartate <=> Iminoaspartate. L-Aspartate + Oxygen <=> Iminoaspartate + Hydrogen peroxide (R00481, EC 1.4.3.16). Catalysed by L-aspartate oxidase: nadB (C1A40_04500).
(2) Iminoaspartate <=> Quinolinate. Quinolinate + 2 H2O + Orthophosphate <=> Iminoaspartate + Glycerone phosphate (R04292, EC 2.5.1.72). Catalysed by quinolinate synthase: C1A40_04505.
(3) Quinolinate <=> Nicotinate D-ribonucleotide. Nicotinate D-ribonucleotide + Diphosphate + CO2 <=> Quinolinate + 5-Phospho-alpha-D-ribose 1-diphosphate (R03348, EC 2.4.2.19). Catalysed by nicotinate-nucleotide pyrophosphorylase (carboxylating): nadC (C1A40_17650).
(4) Nicotinate D-ribonucleotide <=> Deamino-NAD+. ATP + Nicotinate D-ribonucleotide <=> Diphosphate + Deamino-NAD+ (R03005, EC 2.7.7.18). Catalysed by nicotinate-nucleotide adenylyltransferase: C1A40_04730.
(5) Deamino-NAD+ <=> NAD+. ATP + Deamino-NAD+ + Ammonia <=> AMP + Diphosphate + NAD+ (R00189, EC 6.3.1.5). Catalysed by NAD+ synthase: nadE (C1A40_09895).

Pentose phosphate pathway, non-oxidative phase, fructose-6P => ribose-5P (module M00007, complete in this genome):
(1) D-Fructose 6-phosphate + D-Glyceraldehyde 3-phosphate <=> D-Erythrose 4-phosphate + D-Xylulose 5-phosphate (R01067, EC 2.2.1.1). Catalysed by transketolase: C1A40_08495, C1A40_16185.
(2) D-Erythrose 4-phosphate + D-Fructose 6-phosphate <=> Sedoheptulose 7-phosphate + D-Glyceraldehyde 3-phosphate. Sedoheptulose 7-phosphate + D-Glyceraldehyde 3-phosphate <=> D-Erythrose 4-phosphate + D-Fructose 6-phosphate (R08575, EC 2.2.1.2). Catalysed by transaldolase: fsa (C1A40_08500), fsa (C1A40_16180).
(3) Sedoheptulose 7-phosphate + D-Glyceraldehyde 3-phosphate <=> D-Ribose 5-phosphate + D-Xylulose 5-phosphate (R01641, EC 2.2.1.1). Catalysed by transketolase: C1A40_08495, C1A40_16185.
(4) D-Xylulose 5-phosphate <=> D-Ribulose 5-phosphate. D-Ribulose 5-phosphate <=> D-Xylulose 5-phosphate (R01529, EC 5.1.3.1). Catalysed by ribulose-phosphate 3-epimerase: C1A40_11250.
(5) D-Ribulose 5-phosphate <=> D-Ribose 5-phosphate. D-Ribose 5-phosphate <=> D-Ribulose 5-phosphate (R01056, EC 5.3.1.6). Catalysed by ribose 5-phosphate isomerase B: C1A40_06615.

Coenzyme A biosynthesis, pantothenate => CoA (module M00120, complete in this genome):
(1) Pantothenate <=> D-4'-Phosphopantothenate. ATP + Pantothenate <=> ADP + D-4'-Phosphopantothenate (R03018, EC 2.7.1.33). Catalysed by type III pantothenate kinase: C1A40_03205.
(2) D-4'-Phosphopantothenate <=> (R)-4'-Phosphopantothenoyl-L-cysteine. CTP + D-4'-Phosphopantothenate + L-Cysteine <=> CMP + Diphosphate + (R)-4'-Phosphopantothenoyl-L-cysteine (R04231, EC 6.3.2.5). Catalysed by phosphopantothenoylcysteine decarboxylase / phosphopantothenate---cysteine ligase: coaBC (C1A40_17970).
(3) (R)-4'-Phosphopantothenoyl-L-cysteine <=> Pantetheine 4'-phosphate. (R)-4'-Phosphopantothenoyl-L-cysteine <=> Pantetheine 4'-phosphate + CO2 (R03269, EC 4.1.1.36). Catalysed by phosphopantothenoylcysteine decarboxylase / phosphopantothenate---cysteine ligase: coaBC.
(4) Pantetheine 4'-phosphate <=> Dephospho-CoA. ATP + Pantetheine 4'-phosphate <=> Diphosphate + Dephospho-CoA (R03035, EC 2.7.7.3). Catalysed by pantetheine-phosphate adenylyltransferase: C1A40_10255.
(5) Dephospho-CoA <=> CoA. ATP + Dephospho-CoA <=> ADP + CoA (R00130, EC 2.7.1.24). Catalysed by dephospho-CoA kinase: C1A40_17940.

Biotin biosynthesis, pimeloyl-ACP/CoA => biotin (module M00123, complete in this genome):
(1) Pimeloyl-[acyl-carrier protein] <=> 8-Amino-7-oxononanoate. Pimeloyl-[acyl-carrier protein] + L-Alanine <=> 8-Amino-7-oxononanoate + Acyl-carrier protein + CO2 (R10124, EC 2.3.1.47). Catalysed by 8-amino-7-oxononanoate synthase: C1A40_07750.
(2) New starting compound: Pimeloyl-CoA <=> 8-Amino-7-oxononanoate. Pimeloyl-CoA + L-Alanine <=> 8-Amino-7-oxononanoate + CoA + CO2 (R03210, EC 2.3.1.47). Catalysed by 8-amino-7-oxononanoate synthase: C1A40_07750.
(3) 8-Amino-7-oxononanoate <=> 7,8-Diaminononanoate. S-Adenosyl-L-methionine + 8-Amino-7-oxononanoate <=> S-Adenosyl-4-methylthio-2-oxobutanoate + 7,8-Diaminononanoate (R03231, EC 2.6.1.62). Catalysed by adenosylmethionine---8-amino-7-oxononanoate aminotransferase: bioA (C1A40_07735).
(4) 7,8-Diaminononanoate <=> Dethiobiotin. ATP + 7,8-Diaminononanoate + CO2 <=> ADP + Orthophosphate + Dethiobiotin (R03182, EC 6.3.3.3). Catalysed by dethiobiotin synthetase: bioD (C1A40_07740).
(5) Dethiobiotin <=> Biotin. Dethiobiotin + Sulfur donor + 2 S-Adenosyl-L-methionine + 2 e- + 2 H+ <=> Biotin + 2 L-Methionine + 2 5'-Deoxyadenosine (R01078, EC 2.8.1.6). Catalysed by biotin synthase: bioB (C1A40_07725).

Assimilatory sulfate reduction, sulfate => H2S (module M00176, complete in this genome):
(1) Sulfate <=> Adenylyl sulfate. ATP + Sulfate <=> Diphosphate + Adenylyl sulfate (R00529, EC 2.7.7.4). Catalysed by sulfate adenylyltransferase subunit 1: C1A40_09685, C1A40_10400; sulfate adenylyltransferase subunit 2: C1A40_09680, C1A40_10410.
(2) Adenylyl sulfate <=> 3'-Phosphoadenylyl sulfate. ATP + Adenylyl sulfate <=> ADP + 3'-Phosphoadenylyl sulfate (R00509, EC 2.7.1.25). Catalysed by adenylylsulfate kinase: cysC (C1A40_10415).
(3) 3'-Phosphoadenylyl sulfate <=> Sulfite. Thioredoxin + 3'-Phosphoadenylyl sulfate <=> Thioredoxin disulfide + Sulfite + Adenosine 3',5'-bisphosphate (R02021, EC 1.8.4.8). Catalysed by phosphoadenosine phosphosulfate reductase: C1A40_09675.
(4) Sulfite <=> Hydrogen sulfide. Hydrogen sulfide + 3 NADP+ + 3 H2O <=> Sulfite + 3 NADPH + 3 H+ (R00858, EC 1.8.1.2). Catalysed by sulfite reductase (NADPH) flavoprotein alpha-component: C1A40_05250. Alternatively: Hydrogen sulfide + 6 Oxidized ferredoxin + 3 H2O <=> Sulfite + 6 Reduced ferredoxin + 6 H+ (R00859, EC 1.8.7.1). Catalysed by sulfite reductase (ferredoxin): C1A40_09690.

Galacturonate degradation, bacteria, galacturonate => pyruvate + glyceraldehyde-3P (module M00631, complete in this genome):
(1) D-Galacturonate <=> D-Tagaturonate (R01983, EC 5.3.1.12). Catalysed by glucuronate isomerase: C1A40_13185.
(2) D-Tagaturonate <=> D-Altronate. D-Altronate + NAD+ <=> D-Tagaturonate + NADH + H+ (R02555, EC 1.1.1.58). Catalysed by tagaturonate reductase: C1A40_02160.
(3) D-Altronate <=> 2-Dehydro-3-deoxy-D-gluconate. D-Altronate <=> 2-Dehydro-3-deoxy-D-gluconate + H2O (R01540, EC 4.2.1.7). Catalysed by altronate hydrolase: C1A40_02155.
(4) 2-Dehydro-3-deoxy-D-gluconate <=> 2-Dehydro-3-deoxy-6-phospho-D-gluconate. ATP + 2-Dehydro-3-deoxy-D-gluconate <=> ADP + 2-Dehydro-3-deoxy-6-phospho-D-gluconate (R01541, EC 2.7.1.45). Catalysed by 2-dehydro-3-deoxygluconokinase: C1A40_02000, C1A40_03270, C1A40_05135, C1A40_08375.
(5) 2-Dehydro-3-deoxy-6-phospho-D-gluconate <=> Pyruvate + D-Glyceraldehyde 3-phosphate. 2-Dehydro-3-deoxy-6-phospho-D-gluconate <=> D-Glyceraldehyde 3-phosphate + Pyruvate (R05605, EC 4.1.2.14). Catalysed by 2-dehydro-3-deoxyphosphogluconate aldolase / (4S)-4-hydroxy-2-oxoglutarate aldolase: C1A40_05125, C1A40_08370.

Adenine ribonucleotide biosynthesis, IMP => ADP,ATP (module M00049, complete in this genome):
(1) IMP <=> N6-(1,2-Dicarboxyethyl)-AMP. GTP + IMP + L-Aspartate <=> GDP + Orthophosphate + N6-(1,2-Dicarboxyethyl)-AMP (R01135, EC 6.3.4.4). Catalysed by adenylosuccinate synthase: C1A40_17690.
(2) N6-(1,2-Dicarboxyethyl)-AMP <=> AMP. N6-(1,2-Dicarboxyethyl)-AMP <=> Fumarate + AMP (R01083, EC 4.3.2.2). Catalysed by adenylosuccinate lyase: C1A40_01115.
(3) AMP <=> ADP. ATP + AMP <=> 2 ADP (R00127, EC 2.7.4.3). Catalysed by adenylate kinase: C1A40_03970.
(4) ADP <=> ATP. ATP + NDP <=> ADP + Nucleoside triphosphate (R00331, EC 2.7.4.6). Catalysed by nucleoside-diphosphate kinase: C1A40_03410.

CMP-KDO biosynthesis, ribulose-5P => CMP-KDO (module M00063, complete in this genome):
(1) D-Ribulose 5-phosphate <=> D-Arabinose 5-phosphate. D-Arabinose 5-phosphate <=> D-Ribulose 5-phosphate (R01530, EC 5.3.1.13). Catalysed by arabinose-5-phosphate isomerase: C1A40_00745.
(2) D-Arabinose 5-phosphate <=> 3-Deoxy-D-manno-octulosonate 8-phosphate. 3-Deoxy-D-manno-octulosonate 8-phosphate + Orthophosphate <=> Phosphoenolpyruvate + D-Arabinose 5-phosphate + H2O (R03254, EC 2.5.1.55). Catalysed by 2-dehydro-3-deoxyphosphooctonate aldolase (KDO 8-P synthase): C1A40_10525.
(3) 3-Deoxy-D-manno-octulosonate 8-phosphate <=> 3-Deoxy-D-manno-octulosonate. 3-Deoxy-D-manno-octulosonate 8-phosphate + H2O <=> 3-Deoxy-D-manno-octulosonate + Orthophosphate (R03350, EC 3.1.3.45). Catalysed by 3-deoxy-D-manno-octulosonate 8-phosphate phosphatase (KDO 8-P phosphatase): C1A40_13420.
(4) 3-Deoxy-D-manno-octulosonate <=> CMP-3-deoxy-D-manno-octulosonate. CTP + 3-Deoxy-D-manno-octulosonate <=> Diphosphate + CMP-3-deoxy-D-manno-octulosonate (R03351, EC 2.7.7.38). Catalysed by 3-deoxy-manno-octulosonate cytidylyltransferase (CMP-KDO synthetase): kdsB (C1A40_15115).

Histidine degradation, histidine => N-formiminoglutamate => glutamate (module M00045, complete in this genome):
(1) L-Histidine <=> Urocanate. L-Histidine <=> Urocanate + Ammonia (R01168, EC 4.3.1.3). Catalysed by histidine ammonia-lyase: hutH (C1A40_01045), C1A40_07480.
(2) Urocanate <=> 4-Imidazolone-5-propanoate. 4-Imidazolone-5-propanoate <=> Urocanate + H2O (R02914, EC 4.2.1.49). Catalysed by urocanate hydratase: C1A40_01040.
(3) 4-Imidazolone-5-propanoate <=> N-Formimino-L-glutamate. 4-Imidazolone-5-propanoate + H2O <=> N-Formimino-L-glutamate (R02288, EC 3.5.2.7). Catalysed by imidazolonepropionase: C1A40_01035.
(4) N-Formimino-L-glutamate <=> N-Formyl-L-glutamate. Reaction R02286. No gene is listed for this step.
(5) N-Formyl-L-glutamate <=> L-Glutamate. Reaction R00525. No gene is listed for this step.
Alternative to steps 4-5: N-Formimino-L-glutamate <=> L-Glutamate. N-Formimino-L-glutamate + H2O <=> L-Glutamate + Formamide (R02285, EC 3.5.3.8). Catalysed by formiminoglutamase: C1A40_10030, C1A40_14855.

Isoleucine biosynthesis, pyruvate => 2-oxobutanoate (module M00535, complete in this genome):
(1) Pyruvate <=> (R)-2-Methylmalate. Acetyl-CoA + Pyruvate + H2O <=> (R)-2-Methylmalate + CoA (R07399, EC 2.3.3.21). Catalysed by (R)-citramalate synthase: C1A40_15540.
(2) (R)-2-Methylmalate <=> 2-Methylmaleate. (R)-2-Methylmalate <=> 2-Methylmaleate + H2O (R03896, EC 4.2.1.35). Catalysed by 3-isopropylmalate/(R)-2-methylmalate dehydratase large subunit: leuC (C1A40_15550); 3-isopropylmalate/(R)-2-methylmalate dehydratase small subunit: leuD (C1A40_15545).
(3) 2-Methylmaleate <=> D-erythro-3-Methylmalate. 2-Methylmaleate + H2O <=> D-erythro-3-Methylmalate (R03898, EC 4.2.1.35). Catalysed by 3-isopropylmalate/(R)-2-methylmalate dehydratase large subunit: leuC; 3-isopropylmalate/(R)-2-methylmalate dehydratase small subunit: leuD.
(4) D-erythro-3-Methylmalate <=> 2-Oxobutanoate. 2-Oxobutanoate + CO2 + NADH + H+ <=> D-erythro-3-Methylmalate + NAD+ (R00994, EC 1.1.1.85). Catalysed by 3-isopropylmalate dehydrogenase: leuB (C1A40_09620), leuB (C1A40_15535).

Glycine cleavage system (module M00621, complete in this genome):
(1) Glycine + Lipoylprotein <=> [Protein]-S8-aminomethyldihydrolipoyllysine + CO2 (R03425, EC 1.4.4.2). Catalysed by glycine cleavage system P protein (glycine dehydrogenase): gcvP (C1A40_04005).
(2) [Protein]-S8-aminomethyldihydrolipoyllysine + Tetrahydrofolate <=> Dihydrolipoylprotein + 5,10-Methylenetetrahydrofolate + Ammonia (R04125, EC 2.1.2.10). Catalysed by glycine cleavage system T protein (aminomethyltransferase): gcvT (C1A40_15170).
(3) Dihydrolipoylprotein <=> Lipoylprotein. Dihydrolipoylprotein + NAD+ <=> Lipoylprotein + NADH + H+ (R03815, EC 1.8.1.4). Catalysed by dihydrolipoyl dehydrogenase: lpdA.
(4) From the substrate of step 2: Glycine + Tetrahydrofolate <=> Ammonia + 5,10-Methylenetetrahydrofolate. Glycine + Tetrahydrofolate + NAD+ <=> 5,10-Methylenetetrahydrofolate + Ammonia + CO2 + NADH + H+ (R01221, EC 1.4.1.27). Catalysed by glycine cleavage system P protein (glycine dehydrogenase): gcvP; dihydrolipoyl dehydrogenase: lpdA; glycine cleavage system T protein (aminomethyltransferase): gcvT; glycine cleavage system H protein: gcvH (C1A40_04940).

Galactose degradation, Leloir pathway, galactose => alpha-D-glucose-1P (module M00632, complete in this genome):
(1) D-Galactose <=> alpha-D-Galactose (R10619, EC 5.1.3.3). Catalysed by aldose 1-epimerase: C1A40_00255, C1A40_12455, C1A40_16115.
(2) alpha-D-Galactose <=> alpha-D-Galactose 1-phosphate. ATP + alpha-D-Galactose <=> ADP + alpha-D-Galactose 1-phosphate (R01092, EC 2.7.1.6). Catalysed by galactokinase: galK (C1A40_00260).
(3) alpha-D-Galactose 1-phosphate + UDP-glucose <=> UDP-alpha-D-galactose + D-Glucose 1-phosphate. UDP-glucose + alpha-D-Galactose 1-phosphate <=> D-Glucose 1-phosphate + UDP-alpha-D-galactose (R00955, EC 2.7.7.12). Catalysed by UDPglucose--hexose-1-phosphate uridylyltransferase: C1A40_00265.
(4) UDP-alpha-D-galactose <=> UDP-glucose. UDP-glucose <=> UDP-alpha-D-galactose (R00291, EC 5.1.3.2). Catalysed by UDP-glucose 4-epimerase: galE (C1A40_09405).

Dissimilatory nitrate reduction, nitrate => ammonia (module M00530, complete in this genome):
(1) Nitrate <=> Nitrite. Nitrite + Acceptor + H2O <=> Nitrate + Reduced acceptor (R00798, EC 1.7.99.-). Catalysed by nitrate reductase (cytochrome): C1A40_00455; nitrate reductase (cytochrome), electron transfer subunit: C1A40_00450. Alternatively: 2 Ferrocytochrome + Nitrate <=> 2 Ferricytochrome + Nitrite + H2O (R03071, EC 1.9.6.1). Catalysed by nitrate reductase (cytochrome): C1A40_00455.
(2) Nitrite <=> Ammonia. Ammonia + 3 NAD+ + 2 H2O <=> Nitrite + 3 NADH + 3 H+ (R00787, EC 1.7.1.15). Catalysed by nitrite reductase (NADH) large subunit: C1A40_16660; nitrite reductase (NADH) small subunit: nirD (C1A40_16655). Alternatively: Ammonia + 2 H2O + 6 Ferricytochrome c <=> Nitrite + 6 Ferrocytochrome c + 6 H+ (R05712, EC 1.7.2.2). Catalysed by nitrite reductase (cytochrome c-552): C1A40_12205; cytochrome c nitrite reductase small subunit: nrfH (C1A40_12200).

Leucine biosynthesis, 2-oxoisovalerate => 2-oxoisocaproate (module M00432, complete in this genome):
(1) 3-Methyl-2-oxobutanoic acid + Acetyl-CoA <=> alpha-Isopropylmalate. alpha-Isopropylmalate + CoA <=> Acetyl-CoA + 3-Methyl-2-oxobutanoic acid + H2O (R01213, EC 2.3.3.13). Catalysed by 2-isopropylmalate synthase: C1A40_09625.
(2) alpha-Isopropylmalate => (2R,3S)-3-Isopropylmalate. alpha-Isopropylmalate <=> 2-Isopropylmaleate + H2O (R03968, EC 4.2.1.33). Catalysed by 3-isopropylmalate/(R)-2-methylmalate dehydratase large subunit: leuC; 3-isopropylmalate/(R)-2-methylmalate dehydratase small subunit: leuD. Then: (2R,3S)-3-Isopropylmalate <=> 2-Isopropylmaleate + H2O (R04001, EC 4.2.1.33). Catalysed by 3-isopropylmalate/(R)-2-methylmalate dehydratase large subunit: leuC; 3-isopropylmalate/(R)-2-methylmalate dehydratase small subunit: leuD.
(3) (2R,3S)-3-Isopropylmalate <=> 4-Methyl-2-oxopentanoate. (2R,3S)-3-Isopropylmalate + NAD+ <=> (2S)-2-Isopropyl-3-oxosuccinate + NADH + H+ (R04426, EC 1.1.1.85). Catalysed by 3-isopropylmalate dehydrogenase: leuB. Then: 4-Methyl-2-oxopentanoate + CO2 <=> (2S)-2-Isopropyl-3-oxosuccinate (R01652). Non-enzymatic.

Fatty acid biosynthesis, initiation (module M00082, complete in this genome):
(1) Acetyl-CoA <=> Malonyl-CoA. ATP + Acetyl-CoA + HCO3- <=> ADP + Orthophosphate + Malonyl-CoA (R00742, EC 6.4.1.2). Catalysed by acetyl-CoA carboxylase, biotin carboxylase subunit: accC (C1A40_06315); acetyl-CoA carboxylase carboxyl transferase subunit alpha: C1A40_17330; acetyl-CoA carboxylase carboxyl transferase subunit beta: C1A40_11295; acetyl-CoA carboxylase biotin carboxyl carrier protein: C1A40_06320.
(2) Malonyl-CoA <=> Malonyl-[acyl-carrier protein]. Malonyl-CoA + Acyl-carrier protein <=> CoA + Malonyl-[acyl-carrier protein] (R01626, EC 2.3.1.39). Catalysed by [acyl-carrier-protein] S-malonyltransferase: fabD (C1A40_09420).
(3) From the substrate of step 1: Acetyl-CoA <=> Acetyl-[acyl-carrier protein]. Reaction R01624. No gene is listed for this step.
(4) Acetyl-[acyl-carrier protein] + Malonyl-[acyl-carrier protein] <=> Acetoacetyl-[acp]. Reaction R04355 (C1A40_07470, C1A40_11195, fabF, C1A40_11210), as in step 1 of module M00083.
Alternative to steps 3-4: Acetyl-CoA + Malonyl-[acyl-carrier protein] <=> Acetoacetyl-[acp]. Acetyl-CoA + Malonyl-[acyl-carrier protein] <=> Acetoacetyl-[acp] + CoA + CO2 (R10707, EC 2.3.1.180). Catalysed by 3-oxoacyl-[acyl-carrier-protein] synthase III: C1A40_01720, C1A40_04010, C1A40_06325, C1A40_11155.

dTDP-L-Rha biosynthesis, Glc-1P => dTDP-L-Rha (module M00793, complete in this genome):
(1) D-Glucose 1-phosphate <=> dTDP-glucose. dTTP + D-Glucose 1-phosphate <=> Diphosphate + dTDP-glucose (R02328, EC 2.7.7.24). Catalysed by glucose-1-phosphate thymidylyltransferase: C1A40_06155, rfbA (C1A40_06845).
(2) dTDP-glucose <=> dTDP-4-oxo-6-deoxy-D-glucose. dTDP-glucose <=> dTDP-4-oxo-6-deoxy-D-glucose + H2O (R06513, EC 4.2.1.46). Catalysed by dTDP-glucose 4,6-dehydratase: rfbB (C1A40_06840).
(3) dTDP-4-oxo-6-deoxy-D-glucose <=> dTDP-4-dehydro-beta-L-rhamnose (R06514, EC 5.1.3.13). Catalysed by dTDP-4-dehydrorhamnose 3,5-epimerase: rfbC (C1A40_06850).
(4) dTDP-4-dehydro-beta-L-rhamnose <=> dTDP-L-rhamnose. dTDP-L-rhamnose + NADP+ <=> dTDP-4-dehydro-beta-L-rhamnose + NADPH + H+ (R02777, EC 1.1.1.133). Catalysed by dTDP-4-dehydrorhamnose reductase: rfbD (C1A40_06855).

Lipoic acid biosynthesis, plants and bacteria, octanoyl-ACP => dihydrolipoyl-E2/H (module M00881, complete in this genome):
(1) Octanoyl-[acp] <=> [Lipoyl-carrier protein E2]-N6-octanoyl-L-lysine. Octanoyl-[acp] + Lipoyl-carrier protein E2 <=> [Lipoyl-carrier protein E2]-N6-octanoyl-L-lysine + Acyl-carrier protein (R12427, EC 2.3.1.181). Catalysed by lipoyl(octanoyl) transferase: C1A40_01810.
(2) [Lipoyl-carrier protein E2]-N6-octanoyl-L-lysine <=> Enzyme N6-(dihydrolipoyl)lysine. [Lipoyl-carrier protein E2]-N6-octanoyl-L-lysine + [Fe-S] cluster scaffold protein carrying a [4Fe-4S]2+ cluster + 2 S-Adenosyl-L-methionine + 2 Reduced [2Fe-2S] ferredoxin + 8 H+ <=> Enzyme N6-(dihydrolipoyl)lysine + [Fe-S] cluster scaffold protein + 2 Hydrogen sulfide + 4 Fe2+ + 2 L-Methionine + 2 5'-Deoxyadenosine + 2 Oxidized [2Fe-2S] ferredoxin (R12423, EC 2.8.1.8). Catalysed by lipoyl synthase: lipA (C1A40_02500).
(3) From the substrate of step 1: Octanoyl-[acp] <=> [Glycine cleavage system H]-N6-octanoyl-L-lysine. Octanoyl-[acp] + Glycine cleavage system H <=> [Glycine cleavage system H]-N6-octanoyl-L-lysine + Acyl-carrier protein (R12428, EC 2.3.1.181). Catalysed by lipoyl(octanoyl) transferase: C1A40_01810.
(4) [Glycine cleavage system H]-N6-octanoyl-L-lysine <=> Dihydrolipoylprotein. [Glycine cleavage system H]-N6-octanoyl-L-lysine + [Fe-S] cluster scaffold protein carrying a [4Fe-4S]2+ cluster + 2 S-Adenosyl-L-methionine + 2 Reduced [2Fe-2S] ferredoxin + 8 H+ <=> Dihydrolipoylprotein + [Fe-S] cluster scaffold protein + 2 Hydrogen sulfide + 4 Fe2+ + 2 L-Methionine + 2 5'-Deoxyadenosine + 2 Oxidized [2Fe-2S] ferredoxin (R12424, EC 2.8.1.8). Catalysed by lipoyl synthase: lipA.

UDP-GalNAcA biosynthesis, UDP-GlcNAc => UDP-GalNAcA (module M01036, complete in this genome):
(1) UDP-N-acetyl-alpha-D-glucosamine <=> UDP-N-acetyl-2-amino-2-deoxy-D-glucuronate. UDP-N-acetyl-alpha-D-glucosamine + 2 NAD+ + H2O <=> UDP-N-acetyl-2-amino-2-deoxy-D-glucuronate + 2 NADH + 2 H+ (R00421, EC 1.1.1.136). Catalysed by UDP-N-acetyl-D-glucosamine/UDP-N-acetyl-D-galactosamine dehydrogenase: C1A40_12605.
(2) UDP-N-acetyl-2-amino-2-deoxy-D-glucuronate <=> UDP-N-acetyl-D-galactosaminuronic acid (R08706, EC 5.1.3.45). Catalysed by UDP-N-acetylglucosamine/UDP-N-acetyl-alpha-D-glucosaminouronate 4-epimerase: C1A40_12610.
(3) From the substrate of step 1: UDP-N-acetyl-alpha-D-glucosamine <=> UDP-N-acetyl-D-galactosamine (R00418, EC 5.1.3.7). Catalysed by UDP-N-acetylglucosamine/UDP-N-acetyl-alpha-D-glucosaminouronate 4-epimerase: C1A40_12610.
(4) UDP-N-acetyl-D-galactosamine <=> UDP-N-acetyl-D-galactosaminuronic acid. UDP-N-acetyl-D-galactosamine + 2 NAD+ + H2O <=> UDP-N-acetyl-D-galactosaminuronic acid + 2 NADH + 2 H+ (R06894, EC 1.1.1.-). Catalysed by UDP-N-acetyl-D-glucosamine/UDP-N-acetyl-D-galactosamine dehydrogenase: C1A40_12605.

C10-C20 isoprenoid biosynthesis, bacteria (module M00364, complete in this genome):
(1) Dimethylallyl diphosphate + Isopentenyl diphosphate <=> Geranyl diphosphate. Dimethylallyl diphosphate + Isopentenyl diphosphate <=> Diphosphate + Geranyl diphosphate (R01658, EC 2.5.1.1). Catalysed by geranylgeranyl diphosphate synthase, type II: C1A40_05815.
(2) Geranyl diphosphate + Isopentenyl diphosphate <=> trans,trans-Farnesyl diphosphate. Geranyl diphosphate + Isopentenyl diphosphate <=> Diphosphate + trans,trans-Farnesyl diphosphate (R02003, EC 2.5.1.10). Catalysed by geranylgeranyl diphosphate synthase, type II: C1A40_05815.
(3) trans,trans-Farnesyl diphosphate + Isopentenyl diphosphate <=> Geranylgeranyl diphosphate. trans,trans-Farnesyl diphosphate + Isopentenyl diphosphate <=> Diphosphate + Geranylgeranyl diphosphate (R02061, EC 2.5.1.29). Catalysed by geranylgeranyl diphosphate synthase, type II: C1A40_05815.

Proline biosynthesis, glutamate => proline (module M00015, complete in this genome):
(1) L-Glutamate <=> L-Glutamyl 5-phosphate. ATP + L-Glutamate <=> ADP + L-Glutamyl 5-phosphate (R00239, EC 2.7.2.11). Catalysed by glutamate 5-kinase: proB (C1A40_00665), proB (C1A40_09575).
(2) L-Glutamyl 5-phosphate <=> L-Glutamate 5-semialdehyde. L-Glutamate 5-semialdehyde + Orthophosphate + NADP+ <=> L-Glutamyl 5-phosphate + NADPH + H+ (R03313, EC 1.2.1.41). Catalysed by glutamate-5-semialdehyde dehydrogenase: C1A40_09570.
(3) L-Glutamate 5-semialdehyde <=> (S)-1-Pyrroline-5-carboxylate. L-Glutamate 5-semialdehyde <=> (S)-1-Pyrroline-5-carboxylate + H2O (R03314). Non-enzymatic.
(4) (S)-1-Pyrroline-5-carboxylate <=> L-Proline. L-Proline + NADP+ <=> (S)-1-Pyrroline-5-carboxylate + NADPH + H+ (R01251, EC 1.5.1.2). Catalysed by pyrroline-5-carboxylate reductase: C1A40_00670.
